Pathway: Fatty acid metabolism - Halarcobacter bivalviorum
KEGG pathway hbv01212
Organism: Halarcobacter bivalviorum (Prokaryotes > Bacteria > Campylobacterota > Halarcobacter)
Derived from the reference map by orthology, which does not show that the pathway is active here.
Class: Pathway map

[Fatty acid biosynthesis, elongation (module M00083, complete in this genome)]
Step 1: Acetyl-[acyl-carrier protein] + Malonyl-[acyl-carrier protein] => Acetoacetyl-[acp]. Acetyl-[acyl-carrier protein] + Malonyl-[acyl-carrier protein] <=> Acetoacetyl-[acp] + CO2 + Acyl-carrier protein (R04355, EC 2.3.1.179, 2.3.1.41). Catalysed by 3-oxoacyl-[acyl-carrier-protein] synthase I: ABIV_0223; 3-oxoacyl-[acyl-carrier-protein] synthase II: fabF (ABIV_2210).
Step 2: Acetoacetyl-[acp] => (3R)-3-Hydroxybutanoyl-[acyl-carrier protein]. (3R)-3-Hydroxybutanoyl-[acyl-carrier protein] + NADP+ <=> Acetoacetyl-[acp] + NADPH + H+ (R04533, EC 1.1.1.100). Catalysed by 3-oxoacyl-[acyl-carrier protein] reductase: ABIV_0217, ABIV_1872, fabG (ABIV_2208).
Step 3: (3R)-3-Hydroxybutanoyl-[acyl-carrier protein] => But-2-enoyl-[acyl-carrier protein]. (3R)-3-Hydroxybutanoyl-[acyl-carrier protein] <=> But-2-enoyl-[acyl-carrier protein] + H2O (R04428, EC 4.2.1.59). Catalysed by 3-hydroxyacyl-[acyl-carrier-protein] dehydratase: fabZ (ABIV_2537).
Step 4: But-2-enoyl-[acyl-carrier protein] => Butyryl-[acp]. Butyryl-[acp] + NAD+ <=> But-2-enoyl-[acyl-carrier protein] + NADH + H+ (R04429, EC 1.3.1.9). Catalysed by enoyl-[acyl-carrier protein] reductase I: fabI (ABIV_2270). Alternatively: Butyryl-[acp] + NADP+ <=> But-2-enoyl-[acyl-carrier protein] + NADPH + H+ (R04430, EC 1.3.1.10). Catalysed by enoyl-[acyl-carrier protein] reductase I: fabI.
Step 5: Butyryl-[acp] + Malonyl-[acyl-carrier protein] => 3-Oxohexanoyl-[acp]. Butyryl-[acp] + Malonyl-[acyl-carrier protein] <=> 3-Oxohexanoyl-[acp] + CO2 + Acyl-carrier protein (R04952, EC 2.3.1.179, 2.3.1.41). Catalysed by 3-oxoacyl-[acyl-carrier-protein] synthase I: ABIV_0223; 3-oxoacyl-[acyl-carrier-protein] synthase II: fabF.
Step 6: 3-Oxohexanoyl-[acp] => (3R)-3-Hydroxyhexanoyl-[acyl-carrier protein]. (3R)-3-Hydroxyhexanoyl-[acyl-carrier protein] + NADP+ <=> 3-Oxohexanoyl-[acp] + NADPH + H+ (R04953, EC 1.1.1.100). Catalysed by 3-oxoacyl-[acyl-carrier protein] reductase: ABIV_0217, ABIV_1872, fabG.
Step 7: (3R)-3-Hydroxyhexanoyl-[acyl-carrier protein] => trans-Hex-2-enoyl-[acp]. (3R)-3-Hydroxyhexanoyl-[acyl-carrier protein] <=> trans-Hex-2-enoyl-[acp] + H2O (R04954, EC 4.2.1.59). Catalysed by 3-hydroxyacyl-[acyl-carrier-protein] dehydratase: fabZ.
Step 8: trans-Hex-2-enoyl-[acp] => Hexanoyl-[acp]. Hexanoyl-[acp] + NAD+ <=> trans-Hex-2-enoyl-[acp] + NADH + H+ (R04955, EC 1.3.1.9). Catalysed by enoyl-[acyl-carrier protein] reductase I: fabI. Alternatively: Hexanoyl-[acp] + NADP+ <=> trans-Hex-2-enoyl-[acp] + NADPH + H+ (R04956, EC 1.3.1.10). Catalysed by enoyl-[acyl-carrier protein] reductase I: fabI.
Step 9: Hexanoyl-[acp] + Malonyl-[acyl-carrier protein] => 3-Oxooctanoyl-[acp]. Hexanoyl-[acp] + Malonyl-[acyl-carrier protein] <=> 3-Oxooctanoyl-[acp] + CO2 + Acyl-carrier protein (R04957, EC 2.3.1.179, 2.3.1.41). Catalysed by 3-oxoacyl-[acyl-carrier-protein] synthase I: ABIV_0223; 3-oxoacyl-[acyl-carrier-protein] synthase II: fabF.
Step 10: 3-Oxooctanoyl-[acp] => (3R)-3-Hydroxyoctanoyl-[acyl-carrier protein]. (3R)-3-Hydroxyoctanoyl-[acyl-carrier protein] + NADP+ <=> 3-Oxooctanoyl-[acp] + NADPH + H+ (R04536, EC 1.1.1.100). Catalysed by 3-oxoacyl-[acyl-carrier protein] reductase: ABIV_0217, ABIV_1872, fabG.
Step 11: (3R)-3-Hydroxyoctanoyl-[acyl-carrier protein] => trans-Oct-2-enoyl-[acp]. (3R)-3-Hydroxyoctanoyl-[acyl-carrier protein] <=> trans-Oct-2-enoyl-[acp] + H2O (R04537, EC 4.2.1.59). Catalysed by 3-hydroxyacyl-[acyl-carrier-protein] dehydratase: fabZ.
Step 12: trans-Oct-2-enoyl-[acp] => Octanoyl-[acp]. Octanoyl-[acp] + NAD+ <=> trans-Oct-2-enoyl-[acp] + NADH + H+ (R04958, EC 1.3.1.9). Catalysed by enoyl-[acyl-carrier protein] reductase I: fabI. Alternatively: Octanoyl-[acp] + NADP+ <=> trans-Oct-2-enoyl-[acp] + NADPH + H+ (R04959, EC 1.3.1.10). Catalysed by enoyl-[acyl-carrier protein] reductase I: fabI.
Step 13: Octanoyl-[acp] + Malonyl-[acyl-carrier protein] => 3-Oxodecanoyl-[acp]. Octanoyl-[acp] + Malonyl-[acyl-carrier protein] <=> 3-Oxodecanoyl-[acp] + CO2 + Acyl-carrier protein (R04960, EC 2.3.1.179, 2.3.1.41). Catalysed by 3-oxoacyl-[acyl-carrier-protein] synthase I: ABIV_0223; 3-oxoacyl-[acyl-carrier-protein] synthase II: fabF.
Step 14: 3-Oxodecanoyl-[acp] => (3R)-3-Hydroxydecanoyl-[acyl-carrier protein]. (3R)-3-Hydroxydecanoyl-[acyl-carrier protein] + NADP+ <=> 3-Oxodecanoyl-[acp] + NADPH (R04534, EC 1.1.1.100). Catalysed by 3-oxoacyl-[acyl-carrier protein] reductase: ABIV_0217, ABIV_1872, fabG.
Step 15: (3R)-3-Hydroxydecanoyl-[acyl-carrier protein] => trans-Dec-2-enoyl-[acp]. (3R)-3-Hydroxydecanoyl-[acyl-carrier protein] <=> trans-Dec-2-enoyl-[acp] + H2O (R04535, EC 4.2.1.59). Catalysed by 3-hydroxyacyl-[acyl-carrier-protein] dehydratase: fabZ.
Step 16: trans-Dec-2-enoyl-[acp] => Decanoyl-[acp]. Decanoyl-[acp] + NAD+ <=> trans-Dec-2-enoyl-[acp] + NADH + H+ (R04961, EC 1.3.1.9). Catalysed by enoyl-[acyl-carrier protein] reductase I: fabI. Alternatively: Decanoyl-[acp] + NADP+ <=> trans-Dec-2-enoyl-[acp] + NADPH + H+ (R04962, EC 1.3.1.10). Catalysed by enoyl-[acyl-carrier protein] reductase I: fabI.
Step 17: Decanoyl-[acp] + Malonyl-[acyl-carrier protein] => 3-Oxododecanoyl-[acp]. Decanoyl-[acp] + Malonyl-[acyl-carrier protein] <=> 3-Oxododecanoyl-[acp] + CO2 + Acyl-carrier protein (R04963, EC 2.3.1.179, 2.3.1.41). Catalysed by 3-oxoacyl-[acyl-carrier-protein] synthase I: ABIV_0223; 3-oxoacyl-[acyl-carrier-protein] synthase II: fabF.
Step 18: 3-Oxododecanoyl-[acp] => (3R)-3-Hydroxydodecanoyl-[acyl-carrier protein]. (3R)-3-Hydroxydodecanoyl-[acyl-carrier protein] + NADP+ <=> 3-Oxododecanoyl-[acp] + NADPH + H+ (R04964, EC 1.1.1.100). Catalysed by 3-oxoacyl-[acyl-carrier protein] reductase: ABIV_0217, ABIV_1872, fabG.
Step 19: (3R)-3-Hydroxydodecanoyl-[acyl-carrier protein] => trans-Dodec-2-enoyl-[acp]. (3R)-3-Hydroxydodecanoyl-[acyl-carrier protein] <=> trans-Dodec-2-enoyl-[acp] + H2O (R04965, EC 4.2.1.59). Catalysed by 3-hydroxyacyl-[acyl-carrier-protein] dehydratase: fabZ.
Step 20: trans-Dodec-2-enoyl-[acp] => Dodecanoyl-[acyl-carrier protein]. Dodecanoyl-[acyl-carrier protein] + NAD+ <=> trans-Dodec-2-enoyl-[acp] + NADH + H+ (R04724, EC 1.3.1.9). Catalysed by enoyl-[acyl-carrier protein] reductase I: fabI. Alternatively: Dodecanoyl-[acyl-carrier protein] + NADP+ <=> trans-Dodec-2-enoyl-[acp] + NADPH + H+ (R04725, EC 1.3.1.10). Catalysed by enoyl-[acyl-carrier protein] reductase I: fabI.
Step 21: Dodecanoyl-[acyl-carrier protein] + Malonyl-[acyl-carrier protein] => 3-Oxotetradecanoyl-[acp]. Dodecanoyl-[acyl-carrier protein] + Malonyl-[acyl-carrier protein] <=> 3-Oxotetradecanoyl-[acp] + CO2 + Acyl-carrier protein (R04726, EC 2.3.1.179, 2.3.1.41). Catalysed by 3-oxoacyl-[acyl-carrier-protein] synthase I: ABIV_0223; 3-oxoacyl-[acyl-carrier-protein] synthase II: fabF.
Step 22: 3-Oxotetradecanoyl-[acp] => (3R)-3-Hydroxytetradecanoyl-[acyl-carrier protein]. (3R)-3-Hydroxytetradecanoyl-[acyl-carrier protein] + NADP+ <=> 3-Oxotetradecanoyl-[acp] + NADPH + H+ (R04566, EC 1.1.1.100). Catalysed by 3-oxoacyl-[acyl-carrier protein] reductase: ABIV_0217, ABIV_1872, fabG.
Step 23: (3R)-3-Hydroxytetradecanoyl-[acyl-carrier protein] => trans-Tetradec-2-enoyl-[acp]. (3R)-3-Hydroxytetradecanoyl-[acyl-carrier protein] <=> trans-Tetradec-2-enoyl-[acp] + H2O (R04568, EC 4.2.1.59). Catalysed by 3-hydroxyacyl-[acyl-carrier-protein] dehydratase: fabZ.
Step 24: trans-Tetradec-2-enoyl-[acp] => Tetradecanoyl-[acp]. Tetradecanoyl-[acp] + NAD+ <=> trans-Tetradec-2-enoyl-[acp] + NADH + H+ (R04966, EC 1.3.1.9). Catalysed by enoyl-[acyl-carrier protein] reductase I: fabI. Alternatively: Tetradecanoyl-[acp] + NADP+ <=> trans-Tetradec-2-enoyl-[acp] + NADPH + H+ (R04967, EC 1.3.1.10). Catalysed by enoyl-[acyl-carrier protein] reductase I: fabI.
Step 25: Tetradecanoyl-[acp] + Malonyl-[acyl-carrier protein] => 3-Oxohexadecanoyl-[acp]. Tetradecanoyl-[acp] + Malonyl-[acyl-carrier protein] <=> 3-Oxohexadecanoyl-[acp] + CO2 + Acyl-carrier protein (R04968, EC 2.3.1.179, 2.3.1.41). Catalysed by 3-oxoacyl-[acyl-carrier-protein] synthase I: ABIV_0223; 3-oxoacyl-[acyl-carrier-protein] synthase II: fabF.
Step 26: 3-Oxohexadecanoyl-[acp] => (3R)-3-Hydroxypalmitoyl-[acyl-carrier protein]. (3R)-3-Hydroxypalmitoyl-[acyl-carrier protein] + NADP+ <=> 3-Oxohexadecanoyl-[acp] + NADPH + H+ (R04543, EC 1.1.1.100). Catalysed by 3-oxoacyl-[acyl-carrier protein] reductase: ABIV_0217, ABIV_1872, fabG.
Step 27: (3R)-3-Hydroxypalmitoyl-[acyl-carrier protein] => trans-Hexadec-2-enoyl-[acp]. (3R)-3-Hydroxypalmitoyl-[acyl-carrier protein] <=> trans-Hexadec-2-enoyl-[acp] + H2O (R04544, EC 4.2.1.59). Catalysed by 3-hydroxyacyl-[acyl-carrier-protein] dehydratase: fabZ.
Step 28: trans-Hexadec-2-enoyl-[acp] => Hexadecanoyl-[acp]. Hexadecanoyl-[acp] + NAD+ <=> trans-Hexadec-2-enoyl-[acp] + NADH + H+ (R04969, EC 1.3.1.9). Catalysed by enoyl-[acyl-carrier protein] reductase I: fabI. Alternatively: Hexadecanoyl-[acp] + NADP+ <=> trans-Hexadec-2-enoyl-[acp] + NADPH + H+ (R04970, EC 1.3.1.10). Catalysed by enoyl-[acyl-carrier protein] reductase I: fabI.

[Fatty acid biosynthesis, initiation (module M00082, complete in this genome)]
Step 1: Acetyl-CoA => Malonyl-CoA. ATP + Acetyl-CoA + HCO3- <=> ADP + Orthophosphate + Malonyl-CoA (R00742, EC 6.4.1.2). Catalysed by acetyl-CoA carboxylase, biotin carboxylase subunit: accC (ABIV_0065); acetyl-CoA carboxylase carboxyl transferase subunit alpha: accA (ABIV_2211); acetyl-CoA carboxylase carboxyl transferase subunit beta: accD (ABIV_0539); acetyl-CoA carboxylase biotin carboxyl carrier protein: accB (ABIV_0066).
Step 2: Malonyl-CoA => Malonyl-[acyl-carrier protein]. Malonyl-CoA + Acyl-carrier protein <=> CoA + Malonyl-[acyl-carrier protein] (R01626, EC 2.3.1.39). Catalysed by [acyl-carrier-protein] S-malonyltransferase: fabD (ABIV_1951).
Step 3: From the substrate of step 1: Acetyl-CoA => Acetyl-[acyl-carrier protein]. Reaction R01624. No gene is listed for this step.
Step 4: Acetyl-[acyl-carrier protein] + Malonyl-[acyl-carrier protein] => Acetoacetyl-[acp]. Reaction R04355 (ABIV_0223, fabF), as in step 1 of module M00083.
  Alternative to steps 3-4: Acetyl-CoA + Malonyl-[acyl-carrier protein] => Acetoacetyl-[acp]. Acetyl-CoA + Malonyl-[acyl-carrier protein] <=> Acetoacetyl-[acp] + CoA + CO2 (R10707, EC 2.3.1.180). Catalysed by 3-oxoacyl-[acyl-carrier-protein] synthase III: ABIV_0204, fabH (ABIV_0273).

[Further reactions]
  Hexadecanoyl-[acp] => 3-Oxostearoyl-[acp]. Hexadecanoyl-[acp] + Malonyl-[acyl-carrier protein] <=> 3-Oxostearoyl-[acp] + Acyl-carrier protein + CO2 (R07762, EC 2.3.1.179, 2.3.1.41). Catalysed by 3-oxoacyl-[acyl-carrier-protein] synthase I: ABIV_0223; 3-oxoacyl-[acyl-carrier-protein] synthase II: fabF.
  3-Oxostearoyl-[acp] => (3R)-3-Hydroxyoctadecanoyl-[acyl-carrier protein]. 3-Oxostearoyl-[acp] + NADPH + H+ <=> (3R)-3-Hydroxyoctadecanoyl-[acyl-carrier protein] + NADP+ (R07763, EC 1.1.1.100). Catalysed by 3-oxoacyl-[acyl-carrier protein] reductase: ABIV_0217, ABIV_1872, fabG.
  (3R)-3-Hydroxyoctadecanoyl-[acyl-carrier protein] => (2E)-Octadecenoyl-[acp]. (3R)-3-Hydroxyoctadecanoyl-[acyl-carrier protein] <=> (2E)-Octadecenoyl-[acp] + H2O (R07764, EC 2.3.1.-, 4.2.1.-). Catalysed by 3-hydroxyacyl-[acyl-carrier-protein] dehydratase: fabZ.
  (2E)-Octadecenoyl-[acp] => Octadecanoyl-[acyl-carrier protein]. (2E)-Octadecenoyl-[acp] + NADH + H+ <=> Octadecanoyl-[acyl-carrier protein] + NAD+ (R07765, EC 1.3.1.9). Catalysed by enoyl-[acyl-carrier protein] reductase I: fabI.

[Modules complete in this genome]
  Fatty acid biosynthesis, initiation (M00082)
  Fatty acid biosynthesis, elongation (M00083)
